bin40.fa_assembly.RAST.mdl (vicru93/Community-scale-metabolic-modelling-in-AD): Transport, Outer Membrane Porin
Organism: an organism or community that the file does not name
5 reactions and 7 genes.
The model file names no subsystems; reactions are grouped by the subsystem or pathway that their identifiers have in BiGG, VMH, KEGG or MetaCyc, so a group may be only a fragment of its pathway.

- NH3 [extracellular space] <-> NH3 [cytosol]. Ammonia transport via diffusion, encoded by bin40.fa_assembly.RAST.CDS.500 and bin40.fa_assembly.RAST.CDS.500_mRNA. Rhea 28749; MetaNetX MNXR101950.
- K+ [extracellular space] <-> K+ [cytosol]. Potassium uptake (EC 1.A.1.-.-), encoded by bin40.fa_assembly.RAST.CDS.1070. MetaNetX MNXR100950.
- Fe2+ [cytosol] <-> Fe2+ [extracellular space]. iron (II) transport via diffusion (extracellular to periplasm), encoded by bin40.fa_assembly.RAST.CDS.916 and bin40.fa_assembly.RAST.CDS.1042 and bin40.fa_assembly.RAST.CDS.916_mRNA and bin40.fa_assembly.RAST.CDS.1042_mRNA. MetaNetX MNXR99505.
- (R)-1,2-Propanediol [cytosol] <-> (R)-1,2-Propanediol [extracellular space]. (R)-Propane-1,2-diol transport via diffusion (extracellular to periplasm), no gene assigned. MetaNetX MNXR94683.
- H2S2O3 [cytosol] <-> H2S2O3 [extracellular space]. thiosulfate transport via diffusion (extracellular to periplasm), no gene assigned. MetaNetX MNXR104966.

Genes: bin40.fa_assembly.RAST.CDS.500, bin40.fa_assembly.RAST.CDS.500_mRNA, bin40.fa_assembly.RAST.CDS.1070, bin40.fa_assembly.RAST.CDS.916, bin40.fa_assembly.RAST.CDS.1042, bin40.fa_assembly.RAST.CDS.916_mRNA, bin40.fa_assembly.RAST.CDS.1042_mRNA